L-ascorbate biosynthesis I (L-galactose pathway) in an organism or community that the file does not name
Subsystem of Model Exported from COBRA Toolbox (duartetorreserick/Genome-scale_metabolic_reconstruction), a genome-scale metabolic model of an organism or community that the file does not name. It holds 4 reactions and 13 genes.
The model file names no subsystems; reactions are grouped by the subsystem or pathway that their identifiers have in BiGG, VMH, KEGG or MetaCyc, so a group may be only a fragment of its pathway.

1. GDP-L-galactose phosphorylase, EC 2.7.7.69
   phosphate + GDP-beta-L-galactose => H+ + beta-L-galactose 1-phosphate + GDP  (cytosol)
   Genes: G_PHVUL.008G269600 or G_PHVUL.006G046700
   Rhea 27699; KEGG R07678

2. RXNQT-4142, EC 3.1.3.93
   H2O + beta-L-galactose 1-phosphate => phosphate + L-galactopyranose  (cytosol)
   Genes: G_PHVUL.003G084500 or G_PHVUL.009G005100 or G_PHVUL.006G142400 or G_PHVUL.002G004200 or G_PHVUL.002G004300 or G_PHVUL.001G078300 or G_PHVUL.009G221900 or G_PHVUL.009G169900 or G_PHVUL.003G126200
   Rhea 26350; KEGG R07674

3. rxn07490, EC 1.1.1.316
   NAD+ + L-galactopyranose => H+ + L-galactono-1,4-lactone + NADH  (cytosol)
   Genes: G_PHVUL.002G216600
   Rhea 31562; KEGG R07675

4. GLDHase, EC 1.3.2.3
   L-galactono-1,4-lactone + 2 an oxidized c-type cytochrome => 3 H+ + 2 a reduced c-type cytochrome + L-ascorbate  (cytosol)
   Genes: G_PHVUL.007G247900
   Rhea 14758; KEGG R00640